Microbial metabolism in diverse environments - Enterobacter cloacae ECNIH5 (part 1 of 2)
KEGG pathway ecli01120
Organism: Enterobacter cloacae ECNIH5 (Prokaryotes > Bacteria > Enterobacteria > Enterobacter)
Genes are placed on KEGG's reference pathway by orthology. The organism may not use every step.
Class: Pathway map

[Pentose phosphate pathway (Pentose phosphate cycle) (module M00004, complete in this genome)]
1. beta-D-Glucose 6-phosphate <=> D-Glucono-1,5-lactone 6-phosphate. beta-D-Glucose 6-phosphate + NADP+ <=> D-Glucono-1,5-lactone 6-phosphate + NADPH + H+ (R02736, EC 1.1.1.363, 1.1.1.49). Catalysed by glucose-6-phosphate 1-dehydrogenase: ECNIH5_12920. Alternatively: beta-D-Glucose 6-phosphate + NAD+ <=> D-Glucono-1,5-lactone 6-phosphate + NADH + H+ (R10907, EC 1.1.1.363). Catalysed by glucose-6-phosphate 1-dehydrogenase: ECNIH5_12920.
2. D-Glucono-1,5-lactone 6-phosphate <=> 6-Phospho-D-gluconate. D-Glucono-1,5-lactone 6-phosphate + H2O <=> 6-Phospho-D-gluconate (R02035, EC 3.1.1.31). Catalysed by 6-phosphogluconolactonase: ECNIH5_02600, ECNIH5_06580.
3. 6-Phospho-D-gluconate <=> D-Ribulose 5-phosphate. 6-Phospho-D-gluconate + NADP+ <=> D-Ribulose 5-phosphate + CO2 + NADPH + H+ (R01528, EC 1.1.1.44). Catalysed by 6-phosphogluconate dehydrogenase: ECNIH5_13950. Alternatively: 6-Phospho-D-gluconate + NAD+ <=> D-Ribulose 5-phosphate + CO2 + NADH + H+ (R10221, EC 1.1.1.343). Catalysed by 6-phosphogluconate dehydrogenase: ECNIH5_13950.
4. D-Ribulose 5-phosphate <=> D-Xylulose 5-phosphate (R01529, EC 5.1.3.1). Catalysed by ribulose-phosphate 3-epimerase: ECNIH5_20250.
5. From the product of step 3: D-Ribulose 5-phosphate <=> D-Ribose 5-phosphate. D-Ribose 5-phosphate <=> D-Ribulose 5-phosphate (R01056, EC 5.3.1.6). Catalysed by ribose 5-phosphate isomerase A: ECNIH5_17785.
6. D-Ribose 5-phosphate + D-Xylulose 5-phosphate <=> Sedoheptulose 7-phosphate + D-Glyceraldehyde 3-phosphate. Sedoheptulose 7-phosphate + D-Glyceraldehyde 3-phosphate <=> D-Ribose 5-phosphate + D-Xylulose 5-phosphate (R01641, EC 2.2.1.1). Catalysed by transketolase: ECNIH5_15005, ECNIH5_15010, ECNIH5_15475, ECNIH5_17855.
7. Sedoheptulose 7-phosphate + D-Glyceraldehyde 3-phosphate <=> D-Erythrose 4-phosphate + D-Fructose 6-phosphate (R08575, EC 2.2.1.2). Catalysed by transaldolase: ECNIH5_03360, ECNIH5_15470.
8. D-Erythrose 4-phosphate + D-Xylulose 5-phosphate <=> D-Fructose 6-phosphate + D-Glyceraldehyde 3-phosphate. D-Fructose 6-phosphate + D-Glyceraldehyde 3-phosphate <=> D-Erythrose 4-phosphate + D-Xylulose 5-phosphate (R01067, EC 2.2.1.1). Catalysed by transketolase: ECNIH5_15005, ECNIH5_15010, ECNIH5_15475, ECNIH5_17855.
9. D-Fructose 6-phosphate <=> alpha-D-Glucose 6-phosphate. alpha-D-Glucose 6-phosphate <=> D-Fructose 6-phosphate (R13199, EC 5.3.1.9). Catalysed by glucose-6-phosphate isomerase: pgi (ECNIH5_01605).
10. alpha-D-Glucose 6-phosphate <=> beta-D-Glucose 6-phosphate (R02739, EC 5.1.3.15, 5.3.1.9). Catalysed by glucose-6-phosphate 1-epimerase: ECNIH5_08570; glucose-6-phosphate isomerase: pgi.

[Phenylacetate degradation, phenylaxetate => acetyl-CoA/succinyl-CoA (module M00878, complete in this genome)]
1. Phenylacetic acid <=> Phenylacetyl-CoA. ATP + Phenylacetic acid + CoA <=> AMP + Diphosphate + Phenylacetyl-CoA (R02539, EC 6.2.1.30). Catalysed by phenylacetate-CoA ligase: ECNIH5_11675.
2. Phenylacetyl-CoA <=> 2-(1,2-Epoxy-1,2-dihydrophenyl)acetyl-CoA. Phenylacetyl-CoA + Oxygen + NADPH + H+ <=> 2-(1,2-Epoxy-1,2-dihydrophenyl)acetyl-CoA + H2O + NADP+ (R09838, EC 1.14.13.149). Catalysed by ring-1,2-phenylacetyl-CoA epoxidase subunit PaaA: paaA (ECNIH5_11725); ring-1,2-phenylacetyl-CoA epoxidase subunit PaaB: paaB (ECNIH5_11720); ring-1,2-phenylacetyl-CoA epoxidase subunit PaaC: ECNIH5_11715; ring-1,2-phenylacetyl-CoA epoxidase subunit PaaD: ECNIH5_11710; ring-1,2-phenylacetyl-CoA epoxidase subunit PaaE: ECNIH5_11705.
3. 2-(1,2-Epoxy-1,2-dihydrophenyl)acetyl-CoA <=> 2-Oxepin-2(3H)-ylideneacetyl-CoA (R09837, EC 5.3.3.18). Catalysed by 2-(1,2-epoxy-1,2-dihydrophenyl)acetyl-CoA isomerase: ECNIH5_11695.
4. 2-Oxepin-2(3H)-ylideneacetyl-CoA <=> 3-Oxo-5,6-dehydrosuberyl-CoA semialdehyde. 2-Oxepin-2(3H)-ylideneacetyl-CoA + H2O <=> 3-Oxo-5,6-dehydrosuberyl-CoA semialdehyde (R09836, EC 3.3.2.12). Catalysed by oxepin-CoA hydrolase / 3-oxo-5,6-dehydrosuberyl-CoA semialdehyde dehydrogenase: ECNIH5_11730.
5. 3-Oxo-5,6-dehydrosuberyl-CoA semialdehyde <=> 3-Oxo-5,6-dehydrosuberyl-CoA. 3-Oxo-5,6-dehydrosuberyl-CoA semialdehyde + NADP+ + H2O <=> 3-Oxo-5,6-dehydrosuberyl-CoA + NADPH + H+ (R09820, EC 1.2.1.91). Catalysed by oxepin-CoA hydrolase / 3-oxo-5,6-dehydrosuberyl-CoA semialdehyde dehydrogenase: ECNIH5_11730.
6. 3-Oxo-5,6-dehydrosuberyl-CoA <=> 5-Carboxy-2-pentenoyl-CoA. 3-Oxo-5,6-dehydrosuberyl-CoA + CoA <=> 5-Carboxy-2-pentenoyl-CoA + Acetyl-CoA (R09839, EC 2.3.1.223). Catalysed by 3-oxo-5,6-didehydrosuberyl-CoA/3-oxoadipyl-CoA thiolase: ECNIH5_11680; 2-(1,2-epoxy-1,2-dihydrophenyl)acetyl-CoA isomerase: ECNIH5_11695.
7. 5-Carboxy-2-pentenoyl-CoA <=> (3S)-3-Hydroxyadipyl-CoA. 5-Carboxy-2-pentenoyl-CoA + H2O <=> (3S)-3-Hydroxyadipyl-CoA (R06942, EC 4.2.1.17). Catalysed by enoyl-CoA hydratase: ECNIH5_11700; 3-hydroxyacyl-CoA dehydrogenase / enoyl-CoA hydratase / 3-hydroxybutyryl-CoA epimerase: fadJ (ECNIH5_15205); 3-hydroxyacyl-CoA dehydrogenase / enoyl-CoA hydratase / 3-hydroxybutyryl-CoA epimerase / enoyl-CoA isomerase: fadB (ECNIH5_21030).
8. (3S)-3-Hydroxyadipyl-CoA <=> 3-Oxoadipyl-CoA. (3S)-3-Hydroxyadipyl-CoA + NAD+ <=> 3-Oxoadipyl-CoA + NADH + H+ (R06941, EC 1.1.1.157, 1.1.1.35). Catalysed by 3-hydroxybutyryl-CoA dehydrogenase: ECNIH5_11690; 3-hydroxyacyl-CoA dehydrogenase / enoyl-CoA hydratase / 3-hydroxybutyryl-CoA epimerase: fadJ; 3-hydroxyacyl-CoA dehydrogenase / enoyl-CoA hydratase / 3-hydroxybutyryl-CoA epimerase / enoyl-CoA isomerase: fadB.
9. 3-Oxoadipyl-CoA <=> Succinyl-CoA. Succinyl-CoA + Acetyl-CoA <=> CoA + 3-Oxoadipyl-CoA (R00829, EC 2.3.1.16, 2.3.1.174). Catalysed by acetyl-CoA acyltransferase: fadI (ECNIH5_15210), fadA (ECNIH5_21035); 3-oxo-5,6-didehydrosuberyl-CoA/3-oxoadipyl-CoA thiolase: ECNIH5_11680.

[Homoprotocatechuate degradation, homoprotocatechuate => 2-oxohept-3-enedioate (module M00533, complete in this genome)]
1. 3,4-Dihydroxyphenylacetate <=> 2-Hydroxy-5-carboxymethylmuconate semialdehyde. 3,4-Dihydroxyphenylacetate + Oxygen <=> 2-Hydroxy-5-carboxymethylmuconate semialdehyde (R03303, EC 1.13.11.15). Catalysed by 3,4-dihydroxyphenylacetate 2,3-dioxygenase: ECNIH5_03055.
2. 2-Hydroxy-5-carboxymethylmuconate semialdehyde <=> 5-Carboxymethyl-2-hydroxymuconate. 2-Hydroxy-5-carboxymethylmuconate semialdehyde + NAD+ + H2O <=> 5-Carboxymethyl-2-hydroxymuconate + NADH + H+ (R04418, EC 1.2.1.60). Catalysed by 5-carboxymethyl-2-hydroxymuconic-semialdehyde dehydrogenase: ECNIH5_03060.
3. 5-Carboxymethyl-2-hydroxymuconate <=> 5-Carboxy-2-oxohept-3-enedioate (R04379, EC 5.3.3.10). Catalysed by 5-carboxymethyl-2-hydroxymuconate isomerase: ECNIH5_03050.
4. 5-Carboxy-2-oxohept-3-enedioate <=> 2-Hydroxyhepta-2,4-dienedioate. 5-Carboxy-2-oxohept-3-enedioate <=> 2-Hydroxyhepta-2,4-dienedioate + CO2 (R04380, EC 4.1.1.68). Catalysed by 5-oxopent-3-ene-1,2,5-tricarboxylate decarboxylase / 2-hydroxyhepta-2,4-diene-1,7-dioate isomerase: ECNIH5_03065.
5. 2-Hydroxyhepta-2,4-dienedioate <=> 2-Oxohept-3-enedioate. 2-Oxohept-3-enedioate <=> 2-Hydroxyhepta-2,4-dienedioate (R04134, EC 5.3.3.-). Catalysed by 5-oxopent-3-ene-1,2,5-tricarboxylate decarboxylase / 2-hydroxyhepta-2,4-diene-1,7-dioate isomerase: ECNIH5_03065.

[Ascorbate degradation, ascorbate => D-xylulose-5P (module M00550, complete in this genome)]
1. Ascorbate <=> L-Ascorbate 6-phosphate. Protein N(pi)-phospho-L-histidine + Ascorbate <=> Protein histidine + L-Ascorbate 6-phosphate (R07671, EC 2.7.1.194). Catalysed by ascorbate PTS system EIIA or EIIAB component: ECNIH5_02360, ECNIH5_15025; ascorbate PTS system EIIB component: ECNIH5_02355, ECNIH5_15020; ascorbate PTS system EIIC component: ECNIH5_02350, ECNIH5_15015.
2. L-Ascorbate 6-phosphate <=> 3-Dehydro-L-gulonate 6-phosphate. L-Ascorbate 6-phosphate + H2O <=> 3-Dehydro-L-gulonate 6-phosphate (R07677, EC 3.1.1.-). Catalysed by L-ascorbate 6-phosphate lactonase: ECNIH5_02345.
3. 3-Dehydro-L-gulonate 6-phosphate <=> L-Xylulose 5-phosphate. 3-Dehydro-L-gulonate 6-phosphate + H+ <=> L-Xylulose 5-phosphate + CO2 (R07125, EC 4.1.1.85). Catalysed by 3-dehydro-L-gulonate-6-phosphate decarboxylase: ulaD (ECNIH5_02365), sgbH (ECNIH5_21140).
4. L-Xylulose 5-phosphate <=> L-Ribulose 5-phosphate. L-Ribulose 5-phosphate <=> L-Xylulose 5-phosphate (R03244, EC 5.1.3.22). Catalysed by L-ribulose-5-phosphate 3-epimerase: ECNIH5_02370, ECNIH5_21145.
5. L-Ribulose 5-phosphate <=> D-Xylulose 5-phosphate (R05850, EC 5.1.3.4). Catalysed by L-ribulose-5-phosphate 4-epimerase: araD (ECNIH5_02375), araD (ECNIH5_03525), araD (ECNIH5_21150).

[Galacturonate degradation, bacteria, galacturonate => pyruvate + glyceraldehyde-3P (module M00631, complete in this genome)]
1. D-Galacturonate <=> D-Tagaturonate (R01983, EC 5.3.1.12). Catalysed by glucuronate isomerase: ECNIH5_18875.
2. D-Tagaturonate <=> D-Altronate. D-Altronate + NAD+ <=> D-Tagaturonate + NADH + H+ (R02555, EC 1.1.1.58). Catalysed by tagaturonate reductase: ECNIH5_11195.
3. D-Altronate <=> 2-Dehydro-3-deoxy-D-gluconate. D-Altronate <=> 2-Dehydro-3-deoxy-D-gluconate + H2O (R01540, EC 4.2.1.7). Catalysed by altronate hydrolase: ECNIH5_18870.
4. 2-Dehydro-3-deoxy-D-gluconate <=> 2-Dehydro-3-deoxy-6-phospho-D-gluconate. ATP + 2-Dehydro-3-deoxy-D-gluconate <=> ADP + 2-Dehydro-3-deoxy-6-phospho-D-gluconate (R01541, EC 2.7.1.45). Catalysed by 2-dehydro-3-deoxygluconokinase: ECNIH5_01280, ECNIH5_20910.
5. 2-Dehydro-3-deoxy-6-phospho-D-gluconate <=> Pyruvate + D-Glyceraldehyde 3-phosphate. 2-Dehydro-3-deoxy-6-phospho-D-gluconate <=> D-Glyceraldehyde 3-phosphate + Pyruvate (R05605, EC 4.1.2.14). Catalysed by 2-dehydro-3-deoxyphosphogluconate aldolase / (4S)-4-hydroxy-2-oxoglutarate aldolase: ECNIH5_12910.

[Assimilatory sulfate reduction, sulfate => H2S (module M00176, complete in this genome)]
1. Sulfate <=> Adenylyl sulfate. ATP + Sulfate <=> Diphosphate + Adenylyl sulfate (R00529, EC 2.7.7.4). Catalysed by sulfate adenylyltransferase subunit 1: cysN (ECNIH5_16950); sulfate adenylyltransferase subunit 2: ECNIH5_16955.
2. Adenylyl sulfate <=> 3'-Phosphoadenylyl sulfate. ATP + Adenylyl sulfate <=> ADP + 3'-Phosphoadenylyl sulfate (R00509, EC 2.7.1.25). Catalysed by adenylylsulfate kinase: ECNIH5_16945.
3. 3'-Phosphoadenylyl sulfate <=> Sulfite. Thioredoxin + 3'-Phosphoadenylyl sulfate <=> Thioredoxin disulfide + Sulfite + Adenosine 3',5'-bisphosphate (R02021, EC 1.8.4.8). Catalysed by phosphoadenosine phosphosulfate reductase: ECNIH5_16970.
4. Sulfite <=> Hydrogen sulfide. Hydrogen sulfide + 3 NADP+ + 3 H2O <=> Sulfite + 3 NADPH + 3 H+ (R00858, EC 1.8.1.2). Catalysed by sulfite reductase (NADPH) flavoprotein alpha-component: cysJ (ECNIH5_16980); sulfite reductase (NADPH) hemoprotein beta-component: ECNIH5_16975.

[Assimilatory nitrate reduction, nitrate => ammonia (module M00531, complete in this genome)]
1. Nitrate <=> Nitrite. Nitrite + Acceptor + H2O <=> Nitrate + Reduced acceptor (R00798, EC 1.7.99.-). Catalysed by nitrate reductase / nitrite oxidoreductase, alpha subunit: narZ (ECNIH5_10765), narZ (ECNIH5_11995); nitrate reductase / nitrite oxidoreductase, beta subunit: narH (ECNIH5_10760), narH (ECNIH5_11990); assimilatory nitrate reductase catalytic subunit: ECNIH5_12020; nitrate reductase gamma subunit: narI (ECNIH5_10750), narI (ECNIH5_11980).
2. Nitrite <=> Ammonia. Ammonia + 3 NAD+ + 2 H2O <=> Nitrite + 3 NADH + 3 H+ (R00787, EC 1.7.1.15, 1.7.1.4). Catalysed by nitrite reductase [NAD(P)H]: ECNIH5_12025; nitrite reductase (NADH) large subunit: ECNIH5_20220; nitrite reductase (NADH) small subunit: nirD (ECNIH5_20225). Alternatively: Ammonia + 3 NADP+ + 2 H2O <=> Nitrite + 3 NADPH + 3 H+ (R00789, EC 1.7.1.4). Catalysed by nitrite reductase [NAD(P)H]: ECNIH5_12025.

[Phosphate acetyltransferase-acetate kinase pathway, acetyl-CoA => acetate (module M00579, complete in this genome)]
1. Acetyl-CoA <=> Acetyl phosphate. Acetyl-CoA + Orthophosphate <=> CoA + Acetyl phosphate (R00230, EC 2.3.1.8). Catalysed by phosphate acetyltransferase: ECNIH5_15000.
2. Acetyl phosphate <=> Acetate. ATP + Acetate <=> ADP + Acetyl phosphate (R00315, EC 2.7.2.1). Catalysed by acetate kinase: ECNIH5_14995.

[CAM (Crassulacean acid metabolism), dark (module M00168, complete in this genome)]
1. Phosphoenolpyruvate + CO2 <=> Oxaloacetate. Orthophosphate + Oxaloacetate <=> H2O + Phosphoenolpyruvate + CO2 (R00345, EC 4.1.1.31). Catalysed by phosphoenolpyruvate carboxylase: ECNIH5_21400.
2. Oxaloacetate <=> (S)-Malate. (S)-Malate + NAD+ <=> Oxaloacetate + NADH + H+ (R00342, EC 1.1.1.37). Catalysed by malate dehydrogenase: ECNIH5_19600.

[Reductive citrate cycle (Arnon-Buchanan cycle) (module M00173, partly present)]
1. Acetyl-CoA <=> Pyruvate. 2 Reduced ferredoxin + Acetyl-CoA + CO2 + 2 H+ <=> 2 Oxidized ferredoxin + Pyruvate + CoA (R01196, EC 1.2.7.1). Catalysed by pyruvate-ferredoxin/flavodoxin oxidoreductase: ECNIH5_10505. Alternatively: Pyruvate + CoA + Oxidized flavodoxin <=> Acetyl-CoA + CO2 + Reduced flavodoxin (R10866, EC 1.2.8.1). Catalysed by pyruvate-ferredoxin/flavodoxin oxidoreductase: ECNIH5_10505.
2. Pyruvate <=> Phosphoenolpyruvate. ATP + Pyruvate + H2O <=> AMP + Phosphoenolpyruvate + Orthophosphate (R00199, EC 2.7.9.2). Catalysed by pyruvate, water dikinase: ECNIH5_08945.
3. Phosphoenolpyruvate <=> Oxaloacetate. Reaction R00345 (ECNIH5_21400), as in step 1 of module M00168.
4. Oxaloacetate <=> (S)-Malate. Reaction R00342 (ECNIH5_19600), as in step 2 of module M00168.
5. (S)-Malate <=> Fumarate. (S)-Malate <=> Fumarate + H2O (R01082, EC 4.2.1.2). Catalysed by fumarate hydratase D: ECNIH5_09130; fumarate hydratase, class I: ECNIH5_09540, ECNIH5_13700; fumarate hydratase, class II: fumC (ECNIH5_09545); fumarate hydratase E: ECNIH5_17830.
6. Fumarate <=> Succinate. Quinone + Succinate <=> Hydroquinone + Fumarate (R02164, EC 1.3.5.1). Catalysed by succinate dehydrogenase flavoprotein subunit: sdhA (ECNIH5_06370); succinate dehydrogenase iron-sulfur subunit: sdhB (ECNIH5_06375); succinate dehydrogenase cytochrome b subunit: sdhC (ECNIH5_06360); succinate dehydrogenase membrane anchor subunit: sdhD (ECNIH5_06365); succinate dehydrogenase flavoprotein subunit: ECNIH5_02185; succinate dehydrogenase iron-sulfur subunit: ECNIH5_02180; succinate dehydrogenase subunit C: ECNIH5_02175; succinate dehydrogenase subunit D: ECNIH5_02170. Alternatively: Succinate + NAD+ <=> Fumarate + NADH + H+ (R00402, EC 1.3.1.6). Catalysed by fumarate reductase (NADH): ECNIH5_13690.
7. Succinate <=> Succinyl-CoA. ATP + Succinate + CoA <=> ADP + Orthophosphate + Succinyl-CoA (R00405, EC 6.2.1.5). Catalysed by succinyl-CoA synthetase alpha subunit: ECNIH5_06395; succinyl-CoA synthetase beta subunit: sucC (ECNIH5_06390).
8. Succinyl-CoA <=> 2-Oxoglutarate. Reaction R01197. No gene is listed for this step.
9. 2-Oxoglutarate <=> Isocitrate. Isocitrate + NADP+ <=> 2-Oxoglutarate + CO2 + NADPH + H+ (R00267, EC 1.1.1.42). Catalysed by isocitrate dehydrogenase: ECNIH5_08460.
10. Isocitrate <=> cis-Aconitate. Isocitrate <=> cis-Aconitate + H2O (R01900, EC 4.2.1.3). Catalysed by aconitate hydratase 2 / 2-methylisocitrate dehydratase: ECNIH5_03820; aconitate hydratase A / 2-methylisocitrate dehydratase: ECNIH5_10120.
11. cis-Aconitate <=> Citrate. Citrate <=> cis-Aconitate + H2O (R01325, EC 4.2.1.3). Catalysed by aconitate hydratase 2 / 2-methylisocitrate dehydratase: ECNIH5_03820; aconitate hydratase A / 2-methylisocitrate dehydratase: ECNIH5_10120.
12. Citrate <=> (3S)-Citryl-CoA. Reaction R01322. No gene is listed for this step.
13. (3S)-Citryl-CoA <=> Oxaloacetate + Acetyl-CoA. Reaction R00354. No gene is listed for this step.

[Reductive pentose phosphate cycle (Calvin cycle) (module M00165, partly present)]
1. CO2 + D-Ribulose 1,5-bisphosphate <=> 3-Phospho-D-glycerate. Reaction R00024. No gene is listed for this step.
2. 3-Phospho-D-glycerate <=> 3-Phospho-D-glyceroyl phosphate. ATP + 3-Phospho-D-glycerate <=> ADP + 3-Phospho-D-glyceroyl phosphate (R01512, EC 2.7.2.3). Catalysed by phosphoglycerate kinase: ECNIH5_17815.
3. 3-Phospho-D-glyceroyl phosphate <=> D-Glyceraldehyde 3-phosphate. D-Glyceraldehyde 3-phosphate + Orthophosphate + NAD+ <=> 3-Phospho-D-glyceroyl phosphate + NADH + H+ (R01061, EC 1.2.1.12). Catalysed by glyceraldehyde 3-phosphate dehydrogenase (phosphorylating): ECNIH5_08575, ECNIH5_12560.
4. D-Glyceraldehyde 3-phosphate <=> Glycerone phosphate (R01015, EC 5.3.1.1). Catalysed by triosephosphate isomerase (TIM): ECNIH5_21520.
5. D-Glyceraldehyde 3-phosphate + Glycerone phosphate <=> D-Fructose 1,6-bisphosphate. D-Fructose 1,6-bisphosphate <=> Glycerone phosphate + D-Glyceraldehyde 3-phosphate (R01068, EC 4.1.2.13). Catalysed by fructose-bisphosphate aldolase, class II: ECNIH5_01885, ECNIH5_17810; fructose-bisphosphate aldolase, class I: ECNIH5_14215.
6. D-Fructose 1,6-bisphosphate <=> D-Fructose 6-phosphate. D-Fructose 1,6-bisphosphate + H2O <=> D-Fructose 6-phosphate + Orthophosphate (R00762, EC 3.1.3.11). Catalysed by fructose-1,6-bisphosphatase II: ECNIH5_17835, ECNIH5_21500; fructose-1,6-bisphosphatase I: ECNIH5_02535.
7. D-Fructose 6-phosphate + D-Glyceraldehyde 3-phosphate <=> D-Erythrose 4-phosphate + D-Xylulose 5-phosphate. Reaction R01067 (ECNIH5_15005, ECNIH5_15010, ECNIH5_15475, ECNIH5_17855), as in step 8 of module M00004.
8. D-Erythrose 4-phosphate + Glycerone phosphate <=> Sedoheptulose 1,7-bisphosphate. Sedoheptulose 1,7-bisphosphate <=> Glycerone phosphate + D-Erythrose 4-phosphate (R01829, EC 4.1.2.13). Catalysed by fructose-bisphosphate aldolase, class II: ECNIH5_01885, ECNIH5_17810; fructose-bisphosphate aldolase, class I: ECNIH5_14215.
9. From the product of step 7: D-Erythrose 4-phosphate + D-Fructose 6-phosphate <=> Sedoheptulose 7-phosphate + D-Glyceraldehyde 3-phosphate. Reaction R08575 (ECNIH5_03360, ECNIH5_15470), as in step 7 of module M00004.
10. From the product of step 8: Sedoheptulose 1,7-bisphosphate <=> Sedoheptulose 7-phosphate. Reaction R01845. No gene is listed for this step.
11. Sedoheptulose 7-phosphate + D-Glyceraldehyde 3-phosphate <=> D-Ribose 5-phosphate + D-Xylulose 5-phosphate. Reaction R01641 (ECNIH5_15005, ECNIH5_15010, ECNIH5_15475, ECNIH5_17855), as in step 6 of module M00004.
12. D-Ribose 5-phosphate <=> D-Ribulose 5-phosphate. Reaction R01056 (ECNIH5_17785), as in step 5 of module M00004.
13. From the product of step 11: D-Xylulose 5-phosphate <=> D-Ribulose 5-phosphate. Reaction R01529 (ECNIH5_20250), as in step 4 of module M00004.
14. D-Ribulose 5-phosphate <=> D-Ribulose 1,5-bisphosphate. ATP + D-Ribulose 5-phosphate <=> ADP + D-Ribulose 1,5-bisphosphate (R01523, EC 2.7.1.19). Catalysed by phosphoribulokinase: ECNIH5_20170.

[Methylcitrate cycle (module M00982, partly present)]
1. Oxaloacetate + Propanoyl-CoA <=> 2-Methylcitrate. Reaction R00931. No gene is listed for this step.
2. 2-Methylcitrate <=> 2-Methyl-trans-aconitate. Reaction R11263. No gene is listed for this step.
3. 2-Methyl-trans-aconitate <=> (Z)-But-2-ene-1,2,3-tricarboxylate. Reaction R11264. No gene is listed for this step.
4. (Z)-But-2-ene-1,2,3-tricarboxylate <=> (2S,3R)-3-Hydroxybutane-1,2,3-tricarboxylate. (2S,3R)-3-Hydroxybutane-1,2,3-tricarboxylate <=> (Z)-But-2-ene-1,2,3-tricarboxylate + H2O (R04425, EC 4.2.1.99). Catalysed by aconitate hydratase 2 / 2-methylisocitrate dehydratase: ECNIH5_03820; aconitate hydratase A / 2-methylisocitrate dehydratase: ECNIH5_10120.
5. (2S,3R)-3-Hydroxybutane-1,2,3-tricarboxylate <=> Succinate. (2S,3R)-3-Hydroxybutane-1,2,3-tricarboxylate <=> Pyruvate + Succinate (R00409, EC 4.1.3.30). Catalysed by isocitrate/methylisocitrate lyase: ECNIH5_01550.
6. Succinate <=> Fumarate. Reaction R02164 (sdhA, sdhB, sdhC, sdhD, ECNIH5_02185, ECNIH5_02180, ECNIH5_02175, ECNIH5_02170), as in step 6 of module M00173.
7. Fumarate <=> (S)-Malate. Reaction R01082 (ECNIH5_09130, ECNIH5_09540, ECNIH5_13700, fumC, ECNIH5_17830), as in step 5 of module M00173.
8. (S)-Malate <=> Oxaloacetate. Reaction R00342 (ECNIH5_19600), as in step 2 of module M00168. Alternatively: (S)-Malate + Quinone <=> Oxaloacetate + Hydroquinone (R00361, EC 1.1.5.4). Catalysed by malate dehydrogenase (quinone): ECNIH5_14705.

[Lysine degradation, bacteria, L-lysine => succinate (module M00956, partly present)]
1. L-Lysine <=> Cadaverine. L-Lysine <=> Cadaverine + CO2 (R00462, EC 4.1.1.18). Catalysed by lysine decarboxylase: ECNIH5_04145.
2. Cadaverine <=> 5-Aminopentanal. Cadaverine + 2-Oxoglutarate <=> 5-Aminopentanal + L-Glutamate (R12214, EC 2.6.1.82). Catalysed by putrescine aminotransferase: ECNIH5_18785.
3. 5-Aminopentanal <=> 5-Aminopentanoate. 5-Aminopentanal + NAD+ + H2O <=> 5-Aminopentanoate + NADH + H+ (R12215, EC 1.2.1.19). Catalysed by aminobutyraldehyde dehydrogenase: ECNIH5_10545.
4. 5-Aminopentanoate <=> 5-Oxopentanoate. Reaction R02274. No gene is listed for this step.
5. 5-Oxopentanoate <=> Glutarate. 5-Oxopentanoate + NAD+ + H2O <=> Glutarate + NADH + H+ (R02401, EC 1.2.1.20). Catalysed by succinate-semialdehyde dehydrogenase / glutarate-semialdehyde dehydrogenase: ECNIH5_02980, gabD (ECNIH5_19620).
6. Glutarate + 2-Oxoglutarate <=> (S)-2-Hydroxyglutarate + Succinate. Reaction R12216. No gene is listed for this step.
7. (S)-2-Hydroxyglutarate <=> 2-Oxoglutarate. Reaction R12217. No gene is listed for this step.

[Ectoine biosynthesis, aspartate => ectoine (module M00033, partly present)]
1. L-Aspartate <=> 4-Phospho-L-aspartate. ATP + L-Aspartate <=> ADP + 4-Phospho-L-aspartate (R00480, EC 2.7.2.4). Catalysed by aspartate kinase: ECNIH5_01600; bifunctional aspartokinase / homoserine dehydrogenase 1: thrA (ECNIH5_03330); bifunctional aspartokinase / homoserine dehydrogenase 2: metL (ECNIH5_21430).
2. 4-Phospho-L-aspartate <=> L-Aspartate 4-semialdehyde. L-Aspartate 4-semialdehyde + Orthophosphate + NADP+ <=> 4-Phospho-L-aspartate + NADPH + H+ (R02291, EC 1.2.1.11). Catalysed by aspartate-semialdehyde dehydrogenase: ECNIH5_20470.
3. L-Aspartate 4-semialdehyde <=> L-2,4-Diaminobutanoate. L-Glutamate + L-Aspartate 4-semialdehyde <=> 2-Oxoglutarate + L-2,4-Diaminobutanoate (R06977, EC 2.6.1.76). Catalysed by diaminobutyrate-2-oxoglutarate transaminase: ECNIH5_14350.
4. L-2,4-Diaminobutanoate <=> N(gamma)-Acetyldiaminobutyrate. Reaction R06978. No gene is listed for this step.
5. N(gamma)-Acetyldiaminobutyrate <=> Ectoine. Reaction R06979. No gene is listed for this step.

[Further reactions]
Acetyl-CoA <=> Malonyl-CoA. ATP + Acetyl-CoA + HCO3- <=> ADP + Orthophosphate + Malonyl-CoA (R00742, EC 6.4.1.2). Catalysed by acetyl-CoA carboxylase, biotin carboxylase subunit: ECNIH5_19710; acetyl-CoA carboxylase carboxyl transferase subunit alpha: ECNIH5_04140; acetyl-CoA carboxylase carboxyl transferase subunit beta: ECNIH5_15120; acetyl-CoA carboxylase biotin carboxyl carrier protein: ECNIH5_19705.
3-Hydroxypropionyl-CoA <=> Propenoyl-CoA. 3-Hydroxypropionyl-CoA <=> Propenoyl-CoA + H2O (R03045, EC 4.2.1.17). Catalysed by enoyl-CoA hydratase: ECNIH5_11700; 3-hydroxyacyl-CoA dehydrogenase / enoyl-CoA hydratase / 3-hydroxybutyryl-CoA epimerase: fadJ; 3-hydroxyacyl-CoA dehydrogenase / enoyl-CoA hydratase / 3-hydroxybutyryl-CoA epimerase / enoyl-CoA isomerase: fadB.
Propenoyl-CoA <=> Propanoyl-CoA. Propanoyl-CoA + NADP+ <=> Propenoyl-CoA + NADPH + H+ (R00919, EC 1.3.1.-). Catalysed by acrylyl-CoA reductase (NADPH): ECNIH5_18300, ECNIH5_19685.
Crotonoyl-CoA <=> (S)-3-Hydroxybutanoyl-CoA. (S)-3-Hydroxybutanoyl-CoA <=> Crotonoyl-CoA + H2O (R03026, EC 4.2.1.17). Catalysed by enoyl-CoA hydratase: ECNIH5_11700; 3-hydroxyacyl-CoA dehydrogenase / enoyl-CoA hydratase / 3-hydroxybutyryl-CoA epimerase: fadJ; 3-hydroxyacyl-CoA dehydrogenase / enoyl-CoA hydratase / 3-hydroxybutyryl-CoA epimerase / enoyl-CoA isomerase: fadB.
(S)-3-Hydroxybutanoyl-CoA <=> Acetoacetyl-CoA. (S)-3-Hydroxybutanoyl-CoA + NAD+ <=> Acetoacetyl-CoA + NADH + H+ (R01975, EC 1.1.1.35). Catalysed by 3-hydroxyacyl-CoA dehydrogenase / enoyl-CoA hydratase / 3-hydroxybutyryl-CoA epimerase: fadJ; 3-hydroxyacyl-CoA dehydrogenase / enoyl-CoA hydratase / 3-hydroxybutyryl-CoA epimerase / enoyl-CoA isomerase: fadB.
Acetoacetyl-CoA <=> Acetyl-CoA. 2 Acetyl-CoA <=> CoA + Acetoacetyl-CoA (R00238, EC 2.3.1.16, 2.3.1.9). Catalysed by acetyl-CoA C-acetyltransferase: ECNIH5_17385; acetyl-CoA acyltransferase: fadI, fadA.
2-Hydroxymuconate <=> gamma-Oxalocrotonate (R03966, EC 5.3.2.6). Catalysed by 4-oxalocrotonate tautomerase: ECNIH5_10695.
Acetaldehyde <=> Acetyl-CoA. Acetaldehyde + CoA + NAD+ <=> Acetyl-CoA + NADH + H+ (R00228, EC 1.2.1.10). Catalysed by acetaldehyde dehydrogenase / alcohol dehydrogenase: ECNIH5_11930.
2-Hydroxy-5-methyl-cis,cis-muconate <=> 2-Oxo-5-methyl-cis-muconate (R05389, EC 5.3.2.6). Catalysed by 4-oxalocrotonate tautomerase: ECNIH5_10695.
Oxaloacetate + Acetyl-CoA <=> Citrate. Citrate + CoA <=> Acetyl-CoA + H2O + Oxaloacetate (R00351, EC 2.3.3.1). Catalysed by citrate synthase: gltA (ECNIH5_06355).
Isocitrate <=> Oxalosuccinate. Isocitrate + NADP+ <=> Oxalosuccinate + NADPH + H+ (R01899, EC 1.1.1.42). Catalysed by isocitrate dehydrogenase: ECNIH5_08460.
Oxalosuccinate <=> 2-Oxoglutarate. Oxalosuccinate <=> 2-Oxoglutarate + CO2 (R00268, EC 1.1.1.42). Catalysed by isocitrate dehydrogenase: ECNIH5_08460.
2-Oxoglutarate <=> L-Glutamate. L-Glutamate + NADP+ + H2O <=> 2-Oxoglutarate + Ammonia + NADPH + H+ (R00248, EC 1.4.1.13, 1.4.1.4). Catalysed by glutamate dehydrogenase (NADP+): ECNIH5_08625; glutamate synthase (NADPH) large chain: gltB (ECNIH5_19510); glutamate synthase (NADPH) small chain: ECNIH5_19515.
L-Lysine <=> D-Lysine (R00460, EC 5.1.1.10). Catalysed by amino-acid racemase: ECNIH5_17320.
2-Oxoadipate <=> (R)-2-Hydroxyglutarate. 2-Oxoadipate + Oxygen <=> (R)-2-Hydroxyglutarate + CO2 (R13011, EC 1.13.11.93). Catalysed by 2-oxoadipate dioxygenase/decarboxylase: ECNIH5_11425.
(R)-2-Hydroxyglutarate <=> 2-Oxoglutarate (R13036, EC 1.1.-.-). Catalysed by (R)-2-hydroxyglutarate dehydrogenase: ECNIH5_08970.
Glycine <=> L-Serine. 5,10-Methylenetetrahydrofolate + Glycine + H2O <=> Tetrahydrofolate + L-Serine (R00945, EC 2.1.2.1). Catalysed by glycine hydroxymethyltransferase: ECNIH5_15905.
Hydroxypyruvate <=> D-Glycerate. D-Glycerate + NAD+ <=> Hydroxypyruvate + NADH + H+ (R01388, EC 1.1.1.81). Catalysed by glyoxylate/hydroxypyruvate/2-ketogluconate reductase: ECNIH5_01270; glyoxylate/hydroxypyruvate reductase: ghrA (ECNIH5_07940).
D-Glycerate <=> 2-Phospho-D-glycerate. D-Glycerate + ATP <=> 2-Phospho-D-glycerate + ADP (R08572, EC 2.7.1.165). Catalysed by glycerate 2-kinase: ECNIH5_17060, ECNIH5_19050.
2-Phospho-D-glycerate <=> Phosphoenolpyruvate. 2-Phospho-D-glycerate <=> Phosphoenolpyruvate + H2O (R00658, EC 4.2.1.11). Catalysed by enolase 1/2/3: eno (ECNIH5_17025).
trans-Cinnamate <=> cis-3-(3-Carboxyethenyl)-3,5-cyclohexadiene-1,2-diol. trans-Cinnamate + Oxygen + NADH + H+ <=> cis-3-(3-Carboxyethenyl)-3,5-cyclohexadiene-1,2-diol + NAD+ (R06783, EC 1.14.12.19). Catalysed by 3-phenylpropionate/trans-cinnamate dioxygenase ferredoxin reductase component: ECNIH5_17900.
Acetate <=> Acetyl-CoA. ATP + Acetate + CoA <=> AMP + Diphosphate + Acetyl-CoA (R00235, EC 6.2.1.1). Catalysed by acetyl-CoA synthetase: ECNIH5_01845.
CO2 <=> Formate. CO2 + Hydrogen <=> Formate (R12754, EC 1.17.98.5). Catalysed by formate dehydrogenase (hydrogenase) / hydrogen-dependent carbon dioxide reductase: ECNIH5_01865, ECNIH5_01870, ECNIH5_09025.
10-Formyltetrahydrofolate <=> 5,10-Methenyltetrahydrofolate. 5,10-Methenyltetrahydrofolate + H2O <=> 10-Formyltetrahydrofolate + H+ (R01655, EC 3.5.4.9). Catalysed by methylenetetrahydrofolate dehydrogenase (NADP+) / methenyltetrahydrofolate cyclohydrolase: ECNIH5_05405.
5,10-Methenyltetrahydrofolate <=> 5,10-Methylenetetrahydrofolate. 5,10-Methylenetetrahydrofolate + NADP+ <=> 5,10-Methenyltetrahydrofolate + NADPH (R01220, EC 1.5.1.5). Catalysed by methylenetetrahydrofolate dehydrogenase (NADP+) / methenyltetrahydrofolate cyclohydrolase: ECNIH5_05405.
5,10-Methylenetetrahydrofolate <=> 5-Methyltetrahydrofolate. 5-Methyltetrahydrofolate + NAD+ <=> 5,10-Methylenetetrahydrofolate + NADH + H+ (R07168, EC 1.5.1.54). Catalysed by methylenetetrahydrofolate reductase (NADH): metF (ECNIH5_21425).
(2R)-3-Sulfolactate <=> 3-Sulfopyruvate. (2R)-3-Sulfolactate + NAD+ <=> 3-Sulfopyruvate + NADH + H+ (R07136, EC 1.1.1.37). Catalysed by malate dehydrogenase: ECNIH5_19600.
D-Galactonate <=> 2-Dehydro-3-deoxy-D-galactonate. D-Galactonate <=> 2-Dehydro-3-deoxy-D-galactonate + H2O (R03033, EC 4.2.1.6). Catalysed by galactonate dehydratase: ECNIH5_00275.
D-Fructose 6-phosphate <=> D-Fructose 1,6-bisphosphate. ATP + D-Fructose 6-phosphate <=> ADP + D-Fructose 1,6-bisphosphate (R00756, EC 2.7.1.11). Catalysed by 6-phosphofructokinase 1: ECNIH5_21540; 6-phosphofructokinase 2: ECNIH5_08820.
6-Phospho-D-gluconate <=> 2-Dehydro-3-deoxy-6-phospho-D-gluconate. 6-Phospho-D-gluconate <=> 2-Dehydro-3-deoxy-6-phospho-D-gluconate + H2O (R02036, EC 4.2.1.12). Catalysed by phosphogluconate dehydratase: ECNIH5_12915.
Oxaloacetate <=> Phosphoenolpyruvate. ATP + Oxaloacetate <=> ADP + Phosphoenolpyruvate + CO2 (R00341, EC 4.1.1.49). Catalysed by phosphoenolpyruvate carboxykinase (ATP): ECNIH5_20345.
(S)-Malate <=> Pyruvate + CO2. (S)-Malate + NADP+ <=> Pyruvate + CO2 + NADPH + H+ (R00216, EC 1.1.1.40). Catalysed by malate dehydrogenase (oxaloacetate-decarboxylating)(NADP+): ECNIH5_15465.
Nitrate <=> Nitrite. Nitrate + Hydroquinone <=> Nitrite + Quinone + H2O (R09497, EC 1.7.5.1). Catalysed by nitrate reductase / nitrite oxidoreductase, alpha subunit: narZ; nitrate reductase / nitrite oxidoreductase, beta subunit: narH; nitrate reductase gamma subunit: narI.
Acetaldehyde <=> Acetate. Acetaldehyde + NADP+ + H2O <=> Acetate + NADPH + H+ (R00711, EC 1.2.1.-). Catalysed by aldehyde dehydrogenase: ECNIH5_21170.
Glycolate <=> Glyoxylate. Glycolate + NADP+ <=> Glyoxylate + NADPH + H+ (R00465, EC 1.1.1.79). Catalysed by glyoxylate/hydroxypyruvate/2-ketogluconate reductase: ECNIH5_01270; glyoxylate/hydroxypyruvate reductase: ghrA.
(S)-Malate <=> Glyoxylate. (S)-Malate + CoA <=> Acetyl-CoA + H2O + Glyoxylate (R00472, EC 2.3.3.9). Catalysed by malate synthase: ECNIH5_01545.
Pyruvate <=> Phosphoenolpyruvate. ATP + Pyruvate <=> ADP + Phosphoenolpyruvate (R00200, EC 2.7.1.40). Catalysed by pyruvate kinase: ECNIH5_09100, ECNIH5_12930.
Pyruvate <=> Acetyl-CoA. Pyruvate + CoA + NAD+ <=> Acetyl-CoA + CO2 + NADH + H+ (R00209, EC 1.2.1.104). Catalysed by pyruvate dehydrogenase E1 component: aceE (ECNIH5_03795); dihydrolipoyl dehydrogenase: ECNIH5_03805; pyruvate dehydrogenase E2 component (dihydrolipoyllysine-residue acetyltransferase): aceF (ECNIH5_03800).
Pyruvate <=> Acetyl-CoA. Acetyl-CoA + Formate <=> CoA + Pyruvate (R00212, EC 2.3.1.54). Catalysed by formate C-acetyltransferase: ECNIH5_07445, ECNIH5_19025.
Pyruvate + Succinate semialdehyde <=> 2,4-Dihydroxyhept-2-enedioate. Succinate semialdehyde + Pyruvate <=> 2,4-Dihydroxyhept-2-enedioate (R01647, EC 4.1.2.52). Catalysed by 4-hydroxy-2-oxoheptanedioate aldolase: ECNIH5_03040.
Succinate semialdehyde <=> Succinate. Succinate semialdehyde + NAD+ + H2O <=> Succinate + NADH + H+ (R00713, EC 1.2.1.16, 1.2.1.24). Catalysed by succinate-semialdehyde dehydrogenase / glutarate-semialdehyde dehydrogenase: ECNIH5_02980, gabD; succinate-semialdehyde dehydrogenase: ECNIH5_11225.
